One subsystem of Path2Models BMID000000140998, a genome-scale metabolic model of Borrelia turicatae (strain 91E135): 3 reactions and 1 gene.
The model assigns no subsystems; reactions are grouped by the KEGG pathway of their KEGG reaction, so a group may be only a fragment of its pathway. Arrows are two-way because the pipeline did not curate directions.

1. 2-methyl-4-amino-5-hydroxymethylpyrimidine-diphosphate:4-methyl-5-(2-phosphoethyl)-thiazole 2-methyl-4-aminopyridine-5-methenyltransferase, EC 2.5.1.3
   H(+) + 2-Methyl-4-amino-5-hydroxymethylpyrimidine diphosphate + 4-methyl-5-(2-phosphonatooxyethyl)thiazole(2-) ⇌ diphosphate(3-) + thiamine(1+) monophosphate(2-)  (intracellular)

2. ATP:thiamin-phosphate phosphotransferase, EC 2.7.4.16
   ATP + thiamine(1+) monophosphate(2-) ⇌ ADP + Thiamine diphosphate  (intracellular)

3. ATP:4-methyl-5-(2-hydroxyethyl)-thiazole 2-phosphotransferase, EC 2.7.1.50
   H(+) + ADP + 4-methyl-5-(2-phosphonatooxyethyl)thiazole(2-) ⇌ ATP + 5-(2-hydroxyethyl)-4-methylthiazole  (intracellular)
   Genes: MetaCyc_GJ88_622_MONOMER

Subsystem: Thiamine metabolism